Cardiolipin Biosynthesis CL(i-13:0/i-13:0/i-19:0/i-16:0) (SMP0057450, PW058371)

Organism: Homo sapiens
Category: Disease

Summary
Cardiolipin (CL) is an important component of the inner mitochondrial membrane where it constitutes about 20% of the total lipid composition. It is essential for the optimal function of numerous enzymes that are involved in mitochondrial energy metabolism. (Wikipedia) Cardiolipin biosynthesis occurs mainly in the mitochondria, but there also exists an alternative synthesis route for CDP-diacylglycerol that takes place in the endoplasmic reticulum. This second route may supplement this pathway. All membrane-localized enzymes are coloured dark green in the image. First, dihydroxyacetone phosphate (or glycerone phosphate) from glycolysis is used by the cytosolic enzyme glycerol-3-phosphate dehydrogenase [NAD(+)] to synthesize sn-glycerol 3-phosphate. Second, the mitochondrial outer membrane enzyme glycerol-3-phosphate acyltransferase esterifies an acyl-group to the sn-1 position of sn-glycerol 3-phosphate to form 1-acyl-sn-glycerol 3-phosphate (lysophosphatidic acid or LPA). Third, the enzyme 1-acyl-sn-glycerol-3-phosphate acyltransferase converts LPA into phosphatidic acid (PA or 1,2-diacyl-sn-glycerol 3-phosphate) by esterifying an acyl-group to the sn-2 position of the glycerol backbone. PA is then transferred to the inner mitochondrial membrane to continue cardiolipin synthesis. Fourth, magnesium-dependent phosphatidate cytidylyltransferase catalyzes the conversion of PA into CDP-diacylglycerol. Fifth, CDP-diacylglycerol--glycerol-3-phosphate 3-phosphatidyltransferase synthesizes phosphatidylglycerophosphate (PGP). Sixth, phosphatidylglycerophosphatase and protein-tyrosine phosphatase dephosphorylates PGP to form phosphatidylglycerol (PG). Last, cardiolipin synthase catalyzes the synthesis of cardiolipin by transferring a phosphatidyl group from a second CDP-diacylglycerol to PG. It requires a divalent metal cation cofactor. Newly synthesized cardiolipins undergo remodeling, a process carried out by the enzyme tafazzin. A mutated tafazzin gene disrupts this post-synthetic remodeling and causes Barth syndrome (BTHS), an X-linked human disease (PMID: 16973164). BTHS patients seem to lack acyl specificity and consequently, many potential cardiolipin species can exist (PMID: 16226238).

Reactions
1. NADH + Dihydroxyacetone phosphate + Hydrogen Ion => NAD + Glycerol 3-phosphate; catalyst: Glycerol-3-phosphate dehydrogenase [NAD(+)], cytoplasmic (GPD1)
2. Isotridecanoyl-CoA + Glycerol 3-phosphate => Coenzyme A + LPA(i-13:0/0:0); catalyst: Glycerol-3-phosphate acyltransferase 1, mitochondrial (GPAM)
3. LPA(i-13:0/0:0) + Isotridecanoyl-CoA => Coenzyme A + PA(i-13:0/i-13:0); catalyst: 1-acyl-sn-glycerol-3-phosphate acyltransferase epsilon (AGPAT5)
4. Cytidine triphosphate + PA(i-13:0/i-13:0) => CDP-DG(i-13:0/i-13:0) + Pyrophosphate; catalyst: Phosphatidate cytidylyltransferase 2 (CDS2); EC 2.7.7.41
5. CDP-DG(i-13:0/i-13:0) + Glycerol 3-phosphate => Cytidine monophosphate + PGP(i-13:0/i-13:0); catalyst: CDP-diacylglycerol--glycerol-3-phosphate 3-phosphatidyltransferase, mitochondrial (PGS1); EC 2.7.8.5
6. Water + PGP(i-13:0/i-13:0) => Phosphate + PG(i-13:0/i-13:0); catalyst: Phosphatidylglycerophosphatase and protein-tyrosine phosphatase 1 (PTPMT1)
7. CDP-DG(i-19:0/i-16:0) + PG(i-13:0/i-13:0) => Cytidine monophosphate + CL(i-13:0/i-13:0/i-19:0/i-16:0); catalyst: Cardiolipin synthase (CRLS1)

Linked pathways
Glycolysis via Dihydroxyacetone phosphate

Proteins
Phosphatidate cytidylyltransferase 2 (CDS2, O95674); Cardiolipin synthase (CRLS1, Q9UJA2); CDP-diacylglycerol--glycerol-3-phosphate 3-phosphatidyltransferase, mitochondrial (PGS1, Q32NB8); Glycerol-3-phosphate acyltransferase 1, mitochondrial (GPAM, Q9HCL2); Glycerol-3-phosphate dehydrogenase [NAD(+)], cytoplasmic (GPD1, P21695); Phosphatidylglycerophosphatase and protein-tyrosine phosphatase 1 (PTPMT1, Q8WUK0); 1-acyl-sn-glycerol-3-phosphate acyltransferase epsilon (AGPAT5, Q9NUQ2)

Metabolites
CDP-DG(i-13:0/i-13:0); CDP-DG(i-19:0/i-16:0); CL(i-13:0/i-13:0/i-19:0/i-16:0); Coenzyme A; Cytidine monophosphate; Cytidine triphosphate; Dihydroxyacetone phosphate; Glycerol 3-phosphate; Hydrogen Ion; Isotridecanoyl-CoA; LPA(i-13:0/0:0); NAD; NADH; PA(i-13:0/i-13:0); PG(i-13:0/i-13:0); PGP(i-13:0/i-13:0); Phosphate; Pyrophosphate; Water

References
PMID 16678169, PMID 21173190, PMID 22409430, PMID 18238778, PMID 16460752, PMID 24549054, PMID 7772607, PMID 14702039, PMID 17974005